Path2Models BMID000000141604: Sesquiterpenoid and triterpenoid biosynthesis
Organism: Salinispora tropica (strain ATCC BAA-916 / DSM 44818 / CNB-440)
3 reactions and 1 gene.
The model assigns no subsystems; reactions are grouped by the KEGG pathway of their KEGG reaction, so a group may be only a fragment of its pathway. Arrows are two-way because the pipeline did not curate directions.

1. 2-trans,6-trans-farnesol:NADP+ 1-oxidoreductase, EC 1.1.1.216
   H(+) + (2E,6E)-farnesal + NADPH <-> (2E,6E)-farnesol + NADP(+)  (intracellular)

2. presqualene-diphosphate diphosphate-lyase (reducing, squalene-forming), EC 1.3.1.-, 1.3.1.96, 2.5.1.21
   H(+) + presqualene diphosphate + NADPH <-> diphosphate(3-) + squalene + NADP(+)  (intracellular)
   Genes: MetaCyc_GI49_4501_MONOMER

3. farnesyl-diphosphate:farnesyl-diphosphate farnesyltransferase, EC 2.5.1.-, 2.5.1.103, 2.5.1.21, 2.5.1.96
   2 Farnesyl diphosphate <-> diphosphate(3-) + presqualene diphosphate  (intracellular)
   Genes: MetaCyc_GI49_4501_MONOMER